One subsystem of 76856.6 (emmamglass/PATHGENN), a genome-scale metabolic model of Fusobacterium nucleatum subsp. nucleatum: 3 reactions and 4 genes.
The model file names no subsystems; reactions are grouped by the subsystem or pathway that their identifiers have in BiGG, VMH, KEGG or MetaCyc, so a group may be only a fragment of its pathway.
Gene identifiers with a prefix, such as psyt:DSAG12_01122, appear to be sequence matches in KEGG and can belong to other species.

1. Acyl-Coa Oxidase, EC 1.3.3.6
   Myristoyl-CoA + O2 → (2E)-Tetradecenoyl-CoA + H2O2  (cytosol)
   Genes: psyt:DSAG12_01122

2. Acyl-Coa Oxidase, EC 1.3.3.6
   O2 + Palmitoyl-CoA → (2E)-Hexadecenoyl-CoA + H2O2  (cytosol)
   Genes: psyt:DSAG12_01122

3. Acyl-Coa Oxidase, EC 1.3.3.6
   Hexanoyl-CoA + O2 → (2E)-Hexenoyl-CoA + H2O2  (cytosol)
   Genes: psyt:DSAG12_01122 or fnu:FN1535 or fnu:FN1424 or fnu:FN0783

Genes: psyt:DSAG12_01122, fnu:FN1535, fnu:FN1424, fnu:FN0783

Subsystem: fatty acid beta-oxidation II (peroxisome)